D-Alanine metabolism in Eggerthella lenta
Subsystem of 84112.3 (emmamglass/Bacterial_Pathogens_GENRE_Database), a genome-scale metabolic model of Eggerthella lenta. It holds 3 reactions and 9 genes.
The model file names no subsystems; reactions are grouped by the subsystem or pathway that their identifiers have in BiGG, VMH, KEGG or MetaCyc, so a group may be only a fragment of its pathway.
Gene identifiers with a prefix, such as ele:Elen_2785, appear to be sequence matches in KEGG and can belong to other species.

1. ALAR (rxn38030_c), EC 5.1.1.1
   L-Alanine <=> D-Alanine  (cytosol)
   Genes: ele:Elen_2785

2. D-Alanine:poly(ribitol phosphate) ligase (AMP-forming) (rxn06227_c), EC 6.1.1.13
   D-Alanine + (Ribitol phosphate)n + ATP <=> O-D-Alanyl-poly(ribitol phosphate) + PPi + AMP + H+  (cytosol)
   Genes: cgo:Corgl_0447 or ele:Elen_1793 or ele:Elen_1791 or cct:CC1_17270 or cgo:Corgl_0445

3. ALAALAr (rxn38070_c), EC 6.3.2.4
   ATP + 2 D-Alanine => ADP + Phosphate + H+ + Ala-Ala  (cytosol)
   Genes: ele:Elen_3114 or ele:Elen_2988 or emt:CPZ25_010890

Genes: cgo:Corgl_0447, ele:Elen_1793, ele:Elen_1791, cct:CC1_17270, cgo:Corgl_0445, ele:Elen_3114, ele:Elen_2988, emt:CPZ25_010890, ele:Elen_2785